Pantothenate and CoA biosynthesis in Streptococcus equi subsp. zooepidemicus
Subsystem of Path2Models BMID000000141620, a genome-scale metabolic model of Streptococcus equi subsp. zooepidemicus. It holds 12 reactions and 9 genes.
The model assigns no subsystems; reactions are grouped by the KEGG pathway of their KEGG reaction, so a group may be only a fragment of its pathway. Arrows are two-way because the pipeline did not curate directions.

- 3-methyl-2-oxobutanoate + L-glutamate ⇌ L-valine zwitterion + 2-oxoglutarate in the intracellular. L-Valine:2-oxoglutarate aminotransferase (EC 2.6.1.42, 2.6.1.6), encoded by SZO_08260 or SZO_15930.
- H(+) + CoA + ADP ⇌ ATP + 3'-dephospho-CoA(2-) in the intracellular. ATP:dephospho-CoA 3'-phosphotransferase (EC 2.7.1.24), encoded by SZO_05340.
- H(+) + ATP + D-pantetheine 4'-phosphate ⇌ diphosphate(3-) + 3'-dephospho-CoA(2-) in the intracellular. ATP:pantetheine-4'-phosphate adenylyltransferase (EC 2.7.7.3), encoded by SZO_14150.
- H2O + 3'-dephospho-CoA(2-) ⇌ 2 H(+) + AMP + D-pantetheine 4'-phosphate in the intracellular. Dephospho-CoA nucleotidohydrolase (EC 3.6.1.9), encoded by SZO_14150.
- H(+) + D-pantetheine 4'-phosphate + ADP ⇌ pantetheine + ATP in the intracellular. ATP:pantothenate 4'-phosphotransferase (EC 2.7.1.33, 2.7.1.34), encoded by SZO_10290.
- H(+) + N-[(R)-4-phosphonatopantothenoyl]-L-cysteinate ⇌ CO(2) + D-pantetheine 4'-phosphate in the intracellular. N-[(R)-4'-Phosphopantothenoyl]-L-cysteine carboxy-lyase (EC 4.1.1.36), encoded by SZO_10180.
- H(+) + diphosphate(3-) + AMP + N-[(R)-4-phosphonatopantothenoyl]-L-cysteinate ⇌ ATP + (R)-4'-phosphopantothenate + L-cysteine zwitterion in the intracellular. (R)-4'-Phosphopantothenate:L-cysteine ligase (EC 6.3.2.5), encoded by SZO_10170.
- (R)-4'-phosphopantothenate + L-cysteine zwitterion + CTP(3-) ⇌ H(+) + diphosphate(3-) + CMP + N-[(R)-4-phosphonatopantothenoyl]-L-cysteinate in the intracellular. (R)-4'-Phosphopantothenate:L-cysteine ligase (EC 6.3.2.5), encoded by SZO_10170.
- H(+) + N-[(R)-4-phosphonatopantothenoyl]-L-cysteinate + ADP ⇌ ATP + N-[(R)-pantothenoyl]-L-cysteinate in the intracellular. ATP:pantothenate 4'-phosphotransferase (EC 2.7.1.33), encoded by SZO_10290.
- H(+) + (R)-4'-phosphopantothenate + ADP ⇌ ATP + (R)-pantothenate in the intracellular. ATP:pantothenate 4'-phosphotransferase (EC 2.7.1.33), encoded by SZO_10290.
- CoA + apo-[acyl-carrier protein] ⇌ adenosine 3',5'-bisphosphate + holo-[acyl-carrier protein] in the intracellular. CoA:apo-[acyl-carrier-protein] pantetheinephosphotransferase (EC 2.7.8.-, 2.7.8.7), encoded by SZO_16100.
- H(+) + NADPH + 2-dehydropantoate ⇌ NADP(+) + (R)-pantoate in the intracellular. (R)-Pantoate:NADP+ 2-oxidoreductase (EC 1.1.1.169), encoded by SZO_08630.